A KEGG organism pathway
Organism: Chlamydia trachomatis Sweden2 (Prokaryotes > Bacteria > Chlamydiota > Chlamydia)
Genes are placed on KEGG's reference pathway by orthology. The organism may not use every step.

Reaction sequence 1:
(1) ADP => dADP. dADP + Thioredoxin disulfide + H2O <=> Thioredoxin + ADP (R02017, EC 1.17.4.1). Catalysed by ribonucleoside-diphosphate reductase alpha chain: nrdA (SW2_8421); ribonucleoside-diphosphate reductase beta chain: nrdB (SW2_8431).
(2) dADP <=> dATP. ATP + dADP <=> ADP + dATP (R01137, EC 2.7.4.6). Catalysed by nucleoside-diphosphate kinase: ndk (SW2_5101).
(3) New starting compound: GDP => dGDP. dGDP + Thioredoxin disulfide + H2O <=> GDP + Thioredoxin (R02019, EC 1.17.4.1). Catalysed by ribonucleoside-diphosphate reductase alpha chain: nrdA; ribonucleoside-diphosphate reductase beta chain: nrdB.
(4) dGDP <=> dGTP. ATP + dGDP <=> ADP + dGTP (R01857, EC 2.7.4.6). Catalysed by nucleoside-diphosphate kinase: ndk.
(5) New starting compound: CDP => dCDP. dCDP + Thioredoxin disulfide + H2O <=> Thioredoxin + CDP (R02024, EC 1.17.4.1). Catalysed by ribonucleoside-diphosphate reductase alpha chain: nrdA; ribonucleoside-diphosphate reductase beta chain: nrdB.
(6) dCDP <=> dCTP. ATP + dCDP <=> ADP + dCTP (R02326, EC 2.7.4.6). Catalysed by nucleoside-diphosphate kinase: ndk.
(7) New starting compound: UDP <=> dUDP. dUDP + Thioredoxin disulfide + H2O <=> Thioredoxin + UDP (R02018, EC 1.17.4.1). Catalysed by ribonucleoside-diphosphate reductase alpha chain: nrdA; ribonucleoside-diphosphate reductase beta chain: nrdB.
(8) dUDP <=> dUTP. ATP + dUDP <=> ADP + dUTP (R02331, EC 2.7.4.6). Catalysed by nucleoside-diphosphate kinase: ndk.

Reaction sequence 2:
(1) UMP <=> UDP. ATP + UMP <=> ADP + UDP (R00158, EC 2.7.4.22). Catalysed by uridylate kinase: pyrH (SW2_6901).
(2) UDP <=> UTP. ATP + UDP <=> ADP + UTP (R00156, EC 2.7.4.6). Catalysed by nucleoside-diphosphate kinase: ndk.
(3) UTP => CTP. ATP + UTP + Ammonia <=> ADP + Orthophosphate + CTP (R00571, EC 6.3.4.2). Catalysed by CTP synthase: pyrG (SW2_1841). Alternatively: ATP + UTP + L-Glutamine + H2O <=> ADP + Orthophosphate + CTP + L-Glutamate (R00573, EC 6.3.4.2). Catalysed by CTP synthase: pyrG.
(4) CTP <=> CDP. ATP + CDP <=> ADP + CTP (R00570, EC 2.7.4.6). Catalysed by nucleoside-diphosphate kinase: ndk.

Reaction sequence 3 (genes listed for only part of it):
(1) UDP <=> dUDP. Reaction R02018 (nrdA, nrdB), as in step 7 of reaction sequence 1.
(2) dUDP <=> dUTP. Reaction R02331 (ndk), as in step 8 of reaction sequence 1.
(3) dUTP => dUMP. dUTP + H2O <=> dUMP + Diphosphate (R02100, EC 3.6.1.23). Catalysed by dUTP diphosphatase: dut (SW2_2941).
(4) dUMP => dTMP. Reaction R02101 or R06613. No gene is listed for this step.
(5) dTMP => dTDP. ATP + dTMP <=> ADP + dTDP (R02094, EC 2.7.4.9). Catalysed by dTMP kinase: tdk (SW2_1891).
(6) dTDP <=> dTTP. ATP + dTDP <=> ADP + dTTP (R02093, EC 2.7.4.6). Catalysed by nucleoside-diphosphate kinase: ndk.

Reaction sequence 4 (genes listed for only part of it):
(1) AMP => IMP. Reaction R00181. No gene is listed for this step.
(2) IMP => Inosine. IMP + H2O <=> Inosine + Orthophosphate (R01126, EC 3.1.3.5). Catalysed by 5'/3'-nucleotidase: surE (SW2_2191).
(3) From the substrate of step 1: AMP => Adenosine. AMP + H2O <=> Adenosine + Orthophosphate (R00183, EC 3.1.3.5). Catalysed by 5'/3'-nucleotidase: surE.
(4) Adenosine => Inosine. Adenosine + H2O <=> Inosine + Ammonia (R01560, EC 3.5.4.4). Catalysed by purine-nucleoside/S-methyl-5'-thioadenosine phosphorylase / adenosine deaminase: SW2_0571.
(5) Inosine <=> Hypoxanthine. Inosine + Orthophosphate <=> Hypoxanthine + alpha-D-Ribose 1-phosphate (R01863, EC 2.4.2.1). Catalysed by purine-nucleoside/S-methyl-5'-thioadenosine phosphorylase / adenosine deaminase: SW2_0571.
(6) Hypoxanthine => Xanthine. Reaction R01768 or R01769. No gene is listed for this step.
(7) Xanthine => Urate. Reaction R02103 or R02107. No gene is listed for this step.

Reaction sequence 5 (genes listed for only part of it):
(1) IMP => N6-(1,2-Dicarboxyethyl)-AMP. Reaction R01135. No gene is listed for this step.
(2) N6-(1,2-Dicarboxyethyl)-AMP => AMP. Reaction R01083. No gene is listed for this step.
(3) AMP <=> ADP. ATP + AMP <=> 2 ADP (R00127, EC 2.7.4.3). Catalysed by adenylate kinase: adk (SW2_1291).
(4) ADP <=> ATP. ATP + NDP <=> ADP + Nucleoside triphosphate (R00331, EC 2.7.4.6). Catalysed by nucleoside-diphosphate kinase: ndk.

Reaction sequence 6 (genes listed for only part of it):
(1) IMP => Xanthosine 5'-phosphate. Reaction R01130. No gene is listed for this step.
(2) Xanthosine 5'-phosphate => GMP. Reaction R01230 or R01231. No gene is listed for this step.
(3) GMP <=> GDP. ATP + GMP <=> ADP + GDP (R00332, EC 2.7.4.8). Catalysed by guanylate kinase: gmk (SW2_0301).
(4) GDP <=> GTP. ATP + GDP <=> ADP + GTP (R00330, EC 2.7.4.6). Catalysed by nucleoside-diphosphate kinase: ndk.

Reaction sequence 7 (genes listed for only part of it):
(1) GMP => Guanosine. GMP + H2O <=> Guanosine + Orthophosphate (R01227, EC 3.1.3.5). Catalysed by 5'/3'-nucleotidase: surE.
(2) Guanosine <=> Guanine. Guanosine + Orthophosphate <=> Guanine + alpha-D-Ribose 1-phosphate (R02147, EC 2.4.2.1). Catalysed by purine-nucleoside/S-methyl-5'-thioadenosine phosphorylase / adenosine deaminase: SW2_0571.
(3) Guanine => Xanthine. Reaction R01676. No gene is listed for this step.
(4) Xanthine => Urate. Reaction R02103 or R02107. No gene is listed for this step.

Further reactions:
- AMP => Adenine. AMP + H2O <=> Adenine + D-Ribose 5-phosphate (R00182, EC 3.2.2.4). Catalysed by AMP nucleosidase: amn (SW2_7631).
- dGMP => Deoxyguanosine. dGMP + H2O <=> Deoxyguanosine + Orthophosphate (R01968, EC 3.1.3.5). Catalysed by 5'/3'-nucleotidase: surE.
- dGMP <=> dGDP. ATP + dGMP <=> ADP + dGDP (R02090, EC 2.7.4.8). Catalysed by guanylate kinase: gmk.
- UMP => Uridine. UMP + H2O <=> Uridine + Orthophosphate (R00963, EC 3.1.3.5). Catalysed by 5'/3'-nucleotidase: surE.
- CMP => Cytidine. CMP + H2O <=> Cytidine + Orthophosphate (R00511, EC 3.1.3.5). Catalysed by 5'/3'-nucleotidase: surE.
- CMP <=> CDP. ATP + CMP <=> ADP + CDP (R00512, EC 2.7.4.25). Catalysed by CMP/dCMP kinase: cmk (SW2_4611).
- dUMP => dUDP. ATP + dUMP <=> ADP + dUDP (R02098, EC 2.7.4.9). Catalysed by dTMP kinase: tdk.
- dUMP => Deoxyuridine. dUMP + H2O <=> Deoxyuridine + Orthophosphate (R02102, EC 3.1.3.5). Catalysed by 5'/3'-nucleotidase: surE.
- dCMP => Deoxycytidine. dCMP + H2O <=> Deoxycytidine + Orthophosphate (R01664, EC 3.1.3.5). Catalysed by 5'/3'-nucleotidase: surE.
- dCMP <=> dCDP. ATP + dCMP <=> ADP + dCDP (R01665, EC 2.7.4.25). Catalysed by CMP/dCMP kinase: cmk.
- dCTP => dUTP. dCTP + H2O <=> dUTP + Ammonia (R02325, EC 3.5.4.13). Catalysed by dCTP deaminase: dcd (SW2_0391).
- dTMP => Thymidine. dTMP + H2O <=> Thymidine + Orthophosphate (R01569, EC 3.1.3.5). Catalysed by 5'/3'-nucleotidase: surE.
- dTTP => dTMP. dTTP + H2O <=> dTMP + Diphosphate (R11323, EC 3.6.1.-). Catalysed by nucleoside triphosphate pyrophosphatase: SW2_3541.
- Adenosine <=> Adenine. Adenosine + Orthophosphate <=> Adenine + alpha-D-Ribose 1-phosphate (R01561, EC 2.4.2.1). Catalysed by purine-nucleoside/S-methyl-5'-thioadenosine phosphorylase / adenosine deaminase: SW2_0571.
- Xanthosine 5'-phosphate => Xanthosine. Xanthosine 5'-phosphate + H2O <=> Xanthosine + Orthophosphate (R02719, EC 3.1.3.5). Catalysed by 5'/3'-nucleotidase: surE.
- UTP => UMP. UTP + H2O <=> UMP + Diphosphate (R00662, EC 3.6.1.-). Catalysed by nucleoside triphosphate pyrophosphatase: SW2_3541.
- CTP => CMP. CTP + H2O <=> CMP + Diphosphate (R00515, EC 3.6.1.-). Catalysed by nucleoside triphosphate pyrophosphatase: SW2_3541.
- XTP => Xanthosine 5'-phosphate. XTP + H2O <=> Xanthosine 5'-phosphate + Diphosphate (R02720, EC 3.6.1.66). Catalysed by XTP/dITP diphosphohydrolase: SW2_6161.
- dIDP <=> dITP. ATP + dIDP <=> ADP + dITP (R03530, EC 2.7.4.6). Catalysed by nucleoside-diphosphate kinase: ndk.
- dITP => 2'-Deoxyinosine 5'-phosphate. dITP + H2O <=> 2'-Deoxyinosine 5'-phosphate + Diphosphate (R03531, EC 3.6.1.66). Catalysed by XTP/dITP diphosphohydrolase: SW2_6161.
- 2'-Deoxyinosine 5'-phosphate => Deoxyinosine. 2'-Deoxyinosine 5'-phosphate + H2O <=> Deoxyinosine + Orthophosphate (R12958, EC 3.1.3.5). Catalysed by 5'/3'-nucleotidase: surE.
- IDP <=> ITP. ATP + IDP <=> ADP + ITP (R00722, EC 2.7.4.6). Catalysed by nucleoside-diphosphate kinase: ndk.
- dAMP <=> dADP. ATP + dAMP <=> ADP + dADP (R01547, EC 2.7.4.3). Catalysed by adenylate kinase: adk.
- dAMP => Deoxyadenosine. dAMP + H2O <=> Deoxyadenosine + Orthophosphate (R02088, EC 3.1.3.5). Catalysed by 5'/3'-nucleotidase: surE.

The pathway described above: Nucleotide metabolism - Chlamydia trachomatis Sweden2
KEGG pathway csw01232
Class: Pathway map

Modules complete in this genome:
- Pyrimidine ribonucleotide biosynthesis, UMP => UDP/UTP,CDP/CTP (M00052)
- Deoxyribonucleotide biosynthesis, ADP/GDP/CDP/UDP => dATP/dGTP/dCTP/dUTP (M00053)
